One subsystem of KBase model GCF_000191045.1, a genome-scale metabolic model of Desulfurobacterium thermolithotrophum DSM 11699: 7 reactions and 8 genes.
The model file names no subsystems; reactions are grouped by the subsystem or pathway that their identifiers have in BiGG, VMH, KEGG or MetaCyc, so a group may be only a fragment of its pathway.

1. Cadmium-translocating P-type ATPase, EC 3.6.3.3, 3.6.3.46, 3.A.3.-.-
   H2O [cytosol] + ATP [cytosol] + Cd2+ [cytosol] => ADP [cytosol] + Phosphate [cytosol] + H+ [cytosol] + Cd2+ [extracellular space]
   Genes: DESTER_RS01455

2. iron (II) transport via ABC system
   H2O [cytosol] + ATP [cytosol] + Fe2+ [extracellular space] => ADP [cytosol] + Phosphate [cytosol] + H+ [cytosol] + Fe2+ [cytosol]
   Genes: DESTER_RS06875

3. phosphate-transporting ATPase, EC 3.6.3.27, 3.A.1.7.-, 7.3.2.1
   H2O [cytosol] + ATP [cytosol] + Phosphate [extracellular space] <=> ADP [cytosol] + 2 Phosphate [cytosol] + H+ [cytosol]
   Genes: DESTER_RS05040 and DESTER_RS05865 and DESTER_RS05870 and DESTER_RS05035 and DESTER_RS05875

4. zinc transport via ABC system, EC 3.A.1.15.-, 7.2.2.s
   H2O [cytosol] + ATP [cytosol] + Zn2+ [extracellular space] => ADP [cytosol] + Phosphate [cytosol] + Zn2+ [cytosol] + H+ [cytosol]
   Genes: DESTER_RS04615

5. ATP phosphohydrolase (ferric-ion-transporting), EC 3.6.3.30, 7.2.2.e
   H2O [cytosol] + ATP [cytosol] + fe3 [extracellular space] => ADP [cytosol] + Phosphate [cytosol] + H+ [cytosol] + fe3 [cytosol]

6. Mercury (Hg+2) ABC transporter
   H2O [cytosol] + ATP [cytosol] + Hg2+ [cytosol] => ADP [cytosol] + Phosphate [cytosol] + H+ [cytosol] + Hg2+ [extracellular space]
   Genes: DESTER_RS01455

7. Hydrogen sulfide oxidation
   Sulfate + H+ => 2 O2 + H2S  (cytosol)

Genes: DESTER_RS01455, DESTER_RS06875, DESTER_RS05040, DESTER_RS05865, DESTER_RS05870, DESTER_RS05035, DESTER_RS05875, DESTER_RS04615

Subsystem: Inorganic Ion Transport and Metabolism